One subsystem of GCA_000018045.1 (dienerlab/2026_strain_course), a genome-scale metabolic model of an organism or community that the file does not name: 13 reactions and 5 genes.

reaction | equation | compartment | EC | gene rule | PMID
4-fumarylacetoacetate fumarylhydrolase | H2O + Fumarylacetoacetate → H+ + Fumarate + Acetoacetate | cytosol | 3.7.1.2 | CP000822_1_541 or CP000822_1_991 | -
methionine aminotransferase | L-Tyrosine + 4-methylthio 2-oxobutyrate ⇌ L-Methionine + p-hydroxyphenylpyruvate | cytosol | 2.6.1.1, 2.6.1.57, 2.6.1.5, 2.6.1.27 | CP000822_1_1771 or CP000822_1_3212 | -
2-keto-4-methylthiobutyrate transamination | L-Glutamate + 4-methylthio 2-oxobutyrate ⇌ 2-Oxoglutarate + L-Methionine | cytosol | 2.6.1.1, 2.6.1.57, 2.6.1.27 | CP000822_1_1771 or CP000822_1_3212 or CP000822_1_90 | -
L-Aspartate:2-oxoglutarate aminotransferase | 2-Oxoglutarate + L-Aspartate ⇌ L-Glutamate + Oxaloacetate | cytosol | 2.6.1.1, 2.6.1.57, 2.6.1.27 | CP000822_1_1771 or CP000822_1_3212 or CP000822_1_90 | -
L-Tryptophan:2-oxoglutarate aminotransferase | 2-Oxoglutarate + L-Tryptophan ⇌ L-Glutamate + Indolepyruvate | cytosol | 2.6.1.1, 2.6.1.57, 2.6.1.27 | CP000822_1_1771 or CP000822_1_3212 or CP000822_1_90 | -
L-Phenylalanine:2-oxoglutarate aminotransferase | 2-Oxoglutarate + L-Phenylalanine ⇌ L-Glutamate + Phenylpyruvate | cytosol | 2.6.1.1, 2.6.1.57, 2.6.1.27 | CP000822_1_1771 or CP000822_1_3212 or CP000822_1_90 | -
L-Tyrosine:2-oxoglutarate aminotransferase | 2-Oxoglutarate + L-Tyrosine ⇌ L-Glutamate + p-hydroxyphenylpyruvate | cytosol | 2.6.1.1, 2.6.1.57, 2.6.1.27 | CP000822_1_1771 or CP000822_1_3212 or CP000822_1_90 | -
L-Cysteine:2-oxoglutarate aminotransferase | 2-Oxoglutarate + L-Cysteine ⇌ L-Glutamate + Mercaptopyruvate | cytosol | 2.6.1.1, 2.6.1.57, 2.6.1.27 | CP000822_1_1771 or CP000822_1_3212 or CP000822_1_90 | -
L-Cysteate:2-oxoglutarate aminotransferase | 2-Oxoglutarate + L-Cysteate ⇌ L-Glutamate + 3-Sulfopyruvate | cytosol | 2.6.1.1, 2.6.1.57, 2.6.1.27 | CP000822_1_1771 or CP000822_1_3212 or CP000822_1_90 | -
3-Sulfino-L-alanine:2-oxoglutarate aminotransferase | 2-Oxoglutarate + 3-Sulfinoalanine ⇌ L-Glutamate + 3-Sulfinopyruvate | cytosol | 2.6.1.1, 2.6.1.57, 2.6.1.27 | CP000822_1_1771 or CP000822_1_3212 or CP000822_1_90 | -
5-Hydroxy-L-tryptophan:2-oxoglutarate aminotransferase | 2-Oxoglutarate + 5-Hydroxy-L-tryptophan ⇌ L-Glutamate + 5-Hydroxyindolepyruvate | cytosol | 2.6.1.1, 2.6.1.57, 2.6.1.27 | CP000822_1_1771 or CP000822_1_3212 or CP000822_1_90 | -
L-erythro-4-Hydroxyglutamate:2-oxoglutarate aminotransferase | 2-Oxoglutarate + (2S,4R)-2-amino-4-hydroxypentanedioate ⇌ L-Glutamate + (2R)-2-hydroxy-4-oxopentanedioate | cytosol | 2.6.1.1, 2.6.1.57, 2.6.1.27 | CP000822_1_1771 or CP000822_1_3212 or CP000822_1_90 | -
L-arogenate:2-oxoglutarate aminotransferase | Oxaloacetate + Pretyrosine ⇌ L-Aspartate + Prephenate | cytosol | 2.6.1.1, 2.6.1.57, 2.6.1.27 | CP000822_1_1771 or CP000822_1_3212 or CP000822_1_90 | -

Genes: CP000822_1_1771, CP000822_1_3212, CP000822_1_90, CP000822_1_541, CP000822_1_991

Subsystem: L-tyrosine degradation I